AUG25_reduced_model_CF_WT_P6_Bio141 (LewisLabUCSD/iCHO3K): FATTY ACID METABOLISM (part 6 of 7)
Organism: an organism or community that the file does not name
1290 reactions and 127 genes.

954. 3-hydroxyacyl-CoA dehydrogenase (dimethyl-heptanoyl-CoA) (3HDHDMHPm)
   NAD+ + 3(s)-hydroxy-2(s),6-dimethyl-heptanoyl-coa → H+ + NADH + 3-oxo-(2s)-methylisocapryloyl-coa  (mitochondrion)
   Genes: Hadha

955. acetyl-CoA C-acyltransferase (dimethyl-heptanoyl-CoA) (PCACTDMHPm)
   CoA + 3-oxo-(2s)-methylisocapryloyl-coa → propanoyl-coa + 4-methyl-pentanoyl-coa  (mitochondrion)
   Genes: Scp2 or Scp2d1

956. acyl-CoA dehydrogenase (methyl-pentanoyl-CoA) (ACOADMPm)
   FAD + 4-methyl-pentanoyl-coa → FADH2 + 4-methyl-trans-2-pentenoyl coenzyme a  (mitochondrion)
   Genes: Acadl or Acadvl or Acad9

957. RE3185M
   FAD + 2(s),6-dimethyl-heptanoyl coenzyme a ⇌ FADH2 + 2,6-dimethyl-trans-2-heptenoyl coenzyme a  (mitochondrion)
   Genes: Acadm or Acadl or Acadsb or Acad11

958. Enoyl Coenzyme A Hydratase (RE3193M)
   h2o + 2,6-dimethyl-trans-2-heptenoyl coenzyme a ⇌ 3(s)-hydroxy-2(s),6-dimethyl-heptanoyl coenzyme a  (mitochondrion)
   Genes: Echs1 or Hadha or Ehhadh

959. 3-Hydroxyacyl Coenzyme A Dehydrogenase (RE3178M)
   NAD+ + 3(s)-hydroxy-2(s),6-dimethyl-heptanoyl coenzyme a ⇌ H+ + NADH + 3-oxo-(2s)-methylisocapryloyl coenzyme a  (mitochondrion)
   Genes: Hadha or Ehhadh or Hadh or Hsd17b10 or Hadhb

960. 3-Hydroxyacyl Coenzyme A Dehydrogenase (RE3177M)
   NAD+ + 3(s)-hydroxy-4(r),8-dimethyl-nonanoyl coenzyme a ⇌ H+ + NADH + 3-oxo-4(r),8-dimethyl-nonanoyl-coa  (mitochondrion)
   Genes: Hadha or Ehhadh or Hadh or Hsd17b10 or Hadhb

961. Medium-Chain Acyl Coenzyme A Dehydrogenase (RE3184M)
   FAD + 4,8 dimethylnonanoyl-coa ⇌ FADH2 + 4(r),8-dimethyl-trans-2-nonenoyl coenzyme a  (mitochondrion)
   Genes: Acadm or Acadl or Acadsb or Acad11

962. Enoyl Coenzyme A Hydratase (RE3192M)
   h2o + 4(r),8-dimethyl-trans-2-nonenoyl coenzyme a ⇌ 3(s)-hydroxy-4(r),8-dimethyl-nonanoyl coenzyme a  (mitochondrion)
   Genes: Echs1 or Hadha or Ehhadh

963. Beta oxidation of fatty acid (C81CRN2tx)
   c8:1fatty acyl-carnitine, derived from c18:4 [peroxisome] → c8:1fatty acyl-carnitine, derived from c18:4 [cytosol]

964. Beta oxidation of fatty acid (C81CRN2tm)
   c8:1fatty acyl-carnitine, derived from c18:4 [cytosol] → c8:1fatty acyl-carnitine, derived from c18:4 [mitochondrion]
   Genes: Slc25a20

965. carnitine O-acetyltransferase, endolasmic reticulum (CSNATer), EC 2.3.1.7
   acetyl-coa + l-carnitine ⇌ CoA + o acetylcarnitine c9h17no4  (endoplasmic reticulum)
   Genes: Crat

966. carnitine O-aceyltransferase, mitochondrial (CSNATm), EC 2.3.1.7
   CoA + o acetylcarnitine c9h17no4 → acetyl-coa + l-carnitine  (mitochondrion)
   Genes: Crat

967. Absorption Or Uptake of 13-Docosenoic Acid into Cells (DOCO13EFATP)
   atp c10h12n5o13p3 [cytosol] + CoA [cytosol] + 13z)-13-docosenoic acid [extracellular space] → amp c10h12n5o7p [cytosol] + diphosphate [cytosol] + Docosenoyl-CoA [cytosol]
   Genes: Slc27a1 or Slc27a2 or Slc27a3 or Slc27a4 or Slc27a5 or Slc27a6

968. acyl-coenzyme A thioesterase (n-C22:1CoA) (RE3239C)
   h2o + Docosenoyl-CoA ⇌ H+ + CoA + 13z)-13-docosenoic acid  (cytosol)
   Genes: Acot7 or Acot11 or Acot13 or LOC100773433

969. fatty-acid--CoA ligase (n-C22:1) (HMR_0319)
   atp c10h12n5o13p3 + CoA + 13z)-13-docosenoic acid → amp c10h12n5o7p + diphosphate + Docosenoyl-CoA  (cytosol)
   Genes: Acsl4 or Acsbg1 or Acsl3 or Acsbg2 or Slc27a2 or Acsl1 or Acsl6 or Acsl5

970. fatty-acid--CoA ligase (n-C18:12) (FACOAL1811x)
   CoA + atp c10h12n5o13p3 + trans-vaccenate → diphosphate + amp c10h12n5o7p + cis-vaccenoyl CoA  (peroxisome)
   Genes: Acsl1 or Acsl3 or Acsl4 or Acsl5 or Acsl6 or Acsbg1 or Acsbg2 or LOC100773414

971. Acyl Coenzyme A Oxidase (HMR_3360)
   o2 + cis-vaccenoyl CoA → hydrogen peroxide + (2E,9Z)-octadecadienoyl-CoA(4-)  (peroxisome)
   Genes: Acox3 or Acox1

972. fatty-acid--CoA ligase (n-C20:4) (FACOAL204x)
   CoA + atp c10h12n5o13p3 + arachidonic acid → diphosphate + amp c10h12n5o7p + c20:4-coa  (peroxisome)
   Genes: Acsl1 or Acsl5 or Acsl6

973. fatty-acid--CoA ligase (n-C20:5) (FACOAL205x)
   CoA + atp c10h12n5o13p3 + 5,8,11,14,17-eicosapentenoic acid → diphosphate + amp c10h12n5o7p + timnodonyl coenzyme a  (peroxisome)
   Genes: Acsl1 or Acsl3 or Acsl4 or Acsl6 or Acsbg1 or Acsbg2 or LOC100773414

974. fatty-acid--CoA ligase (n-C22:6) (FACOAL226x)
   CoA + atp c10h12n5o13p3 + cervonic acid, c22:6 n-3 → diphosphate + amp c10h12n5o7p + cervonyl coenzyme a  (peroxisome)
   Genes: Acsl3 or Acsl1

975. fatty-acid--CoA ligase (butanoate), mitochondrial (FACOAL40im), EC 6.2.1.2
   CoA + atp c10h12n5o13p3 + butyrate (n-c4:0) → amp c10h12n5o7p + diphosphate + butanoyl-coa  (mitochondrion)
   Genes: Acss3 or LOC100767739 or LOC100767354 or Acsm3

976. Beta oxidation of long chain fatty acid (FAOXC11)
   h2o + CoA + NAD+ + FAD + 4,8 dimethylnonanoyl-coa → acetyl-coa + H+ + NADH + FADH2 + 2,6 dimethylheptanoyl-coa  (mitochondrion)
   Genes: Acadm or Acadl or (Acadvl and Hadha and Hadhb and Decr1 and Eci1) or LOC100773350 or Eci2

977. Beta oxidation of long chain fatty acid (odd chain) (FAOXC130110m)
   h2o + CoA + NAD+ + FAD + c13:0 fatty acyl-coa → acetyl-coa + H+ + NADH + FADH2 + c11:0 fatty acyl-coa  (mitochondrion)
   Genes: (Acadl or Acadm) and (Echs1 or Hadh) and Hadha and (Acaa2 or Hadhb)

978. Beta oxidation of long chain fatty acid (odd chain) (FAOXC11090m)
   h2o + CoA + NAD+ + FAD + c11:0 fatty acyl-coa → acetyl-coa + H+ + NADH + FADH2 + c9:0 fatty acyl-coa  (mitochondrion)
   Genes: (Acadl or Acadm) and (Echs1 or Hadh or Hadha) and (Acaa2 or Hadhb)

979. Beta oxidation of long chain fatty acid (odd chain) (FAOXC9070m)
   h2o + CoA + NAD+ + FAD + c9:0 fatty acyl-coa → acetyl-coa + H+ + NADH + FADH2 + c7:0 fatty acyl-coa  (mitochondrion)
   Genes: Acadm and Echs1 and Hadh and Acaa2

980. Beta oxidation of long chain fatty acid (odd chain) (FAOXC7050m)
   h2o + CoA + NAD+ + FAD + c7:0 fatty acyl-coa → acetyl-coa + H+ + NADH + FADH2 + c5:0 fatty acyl-coa  (mitochondrion)
   Genes: Acadm and Echs1 and Hadh and Acaa2

981. Beta oxidation of long chain fatty acid (odd chain) (FAOXC5030m)
   h2o + CoA + NAD+ + FAD + c5:0 fatty acyl-coa → acetyl-coa + H+ + NADH + FADH2 + propanoyl-coa  (mitochondrion)
   Genes: (Acads or Acadm or Acadsb or Acadl) and Hadha and Hadhb

982. Fatty Acid Activation (C16Dc), Endoplasmatic Reticulum (FAOXC16DCr)
   CoA + atp c10h12n5o13p3 + hexadecanediocacid → amp c10h12n5o7p + diphosphate + hexadecanedioyl coenzyme a  (endoplasmic reticulum)
   Genes: Acsl5

983. Transport of Hexadecanedioyl Coa (HEXDICOAACBPx)
   hexadecanedioyl coenzyme a [endoplasmic reticulum] → hexadecanedioyl coenzyme a [peroxisome]
   Genes: Dbi

984. Fatty Acid Beta Oxidation (C16Dc->C14Dc), Peroxisomal (FAOXC16DCC14DCx)
   h2o + o2 + CoA + NAD+ + hexadecanedioyl coenzyme a → hydrogen peroxide + H+ + acetyl-coa + NADH + tetradecanedioyl coenzyme a  (peroxisome)
   Genes: Acox1 and Ehhadh and Hsd17b4 and LOC100754813

985. Fatty Acid Beta Oxidation (C14Dc->C12Dc), Peroxisomal (FAOXC14DCC12DCx)
   h2o + o2 + CoA + NAD+ + tetradecanedioyl coenzyme a → hydrogen peroxide + H+ + acetyl-coa + NADH + dodecanedioyl coenzyme a  (peroxisome)
   Genes: Acox1 and Ehhadh and Hsd17b4 and LOC100754813

986. Fatty Acid Beta Oxidation (C12Dc->C10Dc), Peroxisomal (FAOXC12DCC10DCx)
   h2o + o2 + CoA + NAD+ + dodecanedioyl coenzyme a → hydrogen peroxide + H+ + acetyl-coa + NADH + sebacoyl coenzyme a  (peroxisome)
   Genes: Acox1 and Ehhadh and Hsd17b4 and LOC100754813

987. Fatty Acid Beta Oxidation (C10Dc->C8Dc) (FAOXC10DCC8DCx)
   h2o + o2 + CoA + NAD+ + sebacoyl coenzyme a → hydrogen peroxide + H+ + acetyl-coa + NADH + suberyl-coa; octadioyl-coa  (peroxisome)
   Genes: Acox1 and Ehhadh and Hsd17b4 and LOC100754813

988. Fatty Acid Beta Oxidation (C8Dc->C6Dc), Peroxisomal (FAOXC8DCC6DCx)
   h2o + o2 + CoA + NAD+ + suberyl-coa; octadioyl-coa → hydrogen peroxide + H+ + acetyl-coa + NADH + adipoyl-coa; 5-carboxypentanoyl-coa  (peroxisome)
   Genes: Acox1 and Ehhadh and Hsd17b4 and LOC100754813

989. Fatty Acid Beta Oxidation (C6Dc->C4Dc), Peroxisomal (FAOXC6DCC4DCx)
   h2o + o2 + CoA + NAD+ + adipoyl-coa; 5-carboxypentanoyl-coa → hydrogen peroxide + H+ + acetyl-coa + NADH + succinyl-coa  (peroxisome)
   Genes: Acox1 and Ehhadh and Hsd17b4 and LOC100754813

990. Beta oxidation of long chain fatty acid (FAOXC2442246x)
   h2o + o2 + CoA + NAD+ + tetracosatetraenoyl coenzyme a → hydrogen peroxide + H+ + acetyl-coa + NADH + adrenyl coenzyme a  (peroxisome)
   Genes: Acox1 and (Hsd17b4 or Ehhadh) and (Scp2 or LOC100753943 or LOC100754813)

991. Beta oxidation of long chain fatty acid (FAOXC2452253x)
   h2o + o2 + CoA + NAD+ + tetracosapentaenoyl coenzyme a, n-3 → hydrogen peroxide + H+ + acetyl-coa + NADH + clupanodonyl coa  (peroxisome)
   Genes: Acox1 and (Hsd17b4 or Ehhadh) and (Scp2 or LOC100753943 or LOC100754813)

992. acyl-CoA dehydrogenase (n-3,C22:5) (ACOAD2251n3p)
   clupanodonyl coa + FAD → FADH2 + 2-trans-7,10,13,16,19-all-cis-docosahexaenoyl-coa  (peroxisome)
   Genes: Acox1

993. 3-hydroxyacyl-CoA dehydratase (n-3,C22:5) (3HAD2251n3p)
   h2o + 2-trans-7,10,13,16,19-all-cis-docosahexaenoyl-coa ⇌ 3(s)-hydroxy-docosa-7,10,13,16,19-all-cis-pentaenoyl-coa  (peroxisome)
   Genes: Hsd17b4 or Ehhadh

994. 3-hydroxyacyl-CoA dehydrogenase (n-3,C22:5) (3HDH2251n3p)
   NAD+ + 3(s)-hydroxy-docosa-7,10,13,16,19-all-cis-pentaenoyl-coa → H+ + NADH + 3-oxo-docosa-7,10,13,16,19-all-cis-pentaenoyl-coa  (peroxisome)
   Genes: Hsd17b4 or Ehhadh

995. acetyl-CoA C-acyltransferase (n-3,C22:5) (ACACT2251n3p)
   CoA + 3-oxo-docosa-7,10,13,16,19-all-cis-pentaenoyl-coa → acetyl-coa + timnodonyl coenzyme a  (peroxisome)
   Genes: LOC100754813 or LOC100753943

996. fatty acyl-CoA desaturase (n-C22:5CoA -> n-C22:6CoA) (DESAT22_2p)
   o2 + H+ + NADH + clupanodonyl coa → 2 h2o + NAD+ + cervonyl coenzyme a  (peroxisome)
   Genes: Fads2 or Fads3

997. Beta oxidation of long chain fatty acid (FAOXC2452256x)
   h2o + o2 + CoA + NAD+ + tetracosapentaenoyl coenzyme a, n-6 → hydrogen peroxide + H+ + acetyl-coa + NADH + docosa-4,7,10,13,16-pentaenoyl coenzyme a  (peroxisome)
   Genes: Acox1 and (Hsd17b4 or Ehhadh) and (Scp2 or LOC100753943 or LOC100754813)

998. Beta oxidation of long chain fatty acid (FAOXC246226x)
   h2o + o2 + CoA + NAD+ + tetracosahexaenoyl coenzyme a → hydrogen peroxide + H+ + acetyl-coa + NADH + cervonyl coenzyme a  (peroxisome)
   Genes: Acox1 and (Hsd17b4 or Ehhadh) and (Scp2 or LOC100753943 or LOC100754813)

999. Beta oxidation of long chain fatty acid (FAOXC260240x)
   h2o + o2 + CoA + NAD+ + hexacosanoyl coa n c260coa c47h82n7o17p3s → hydrogen peroxide + H+ + acetyl-coa + NADH + Lignoceroyl coenzyme A  (peroxisome)
   Genes: Acox1 and (Hsd17b4 or Ehhadh) and (Scp2 or LOC100753943 or LOC100754813)

1000. Fatty Acid Omega Oxidation (W-Ohc16->C16Dc) (FAOXOHC16C16DCc)
   h2o + 2 NAD+ + omega hydroxy hexadecanoate (n-c16:0) → 2 H+ + 2 NADH + hexadecanediocacid  (cytosol)
   Genes: (Adh5 and LOC100757658) or Adh7

1001. Carboxylic Acid:Coa Ligase (AMP-Forming) (HMR_0156)
   atp c10h12n5o13p3 + CoA + butyrate (n-c4:0) ⇌ amp c10h12n5o7p + diphosphate + butanoyl-coa  (cytosol)
   Genes: Acsm3 or LOC100767739 or LOC100755162

1002. Long-Chain-Fatty-Acid Coenzyme A Ligase (HMR_0293)
   atp c10h12n5o13p3 + CoA + 11-cis-eicosenoate ⇌ amp c10h12n5o7p + diphosphate + 11-cis-eicosenoyl-coa  (cytosol)
   Genes: Acsl4 or Acsbg1 or Acsl3 or Acsbg2 or Slc27a2 or Acsl1 or Acsl6 or Acsl5

1003. Long-Chain-Fatty-Acid Coenzyme A Ligase (HMR_2942)
   CoA + dodecanoic acid + atp c10h12n5o13p3 ⇌ amp c10h12n5o7p + lauroyl coenzyme a + diphosphate  (endoplasmic reticulum)
   Genes: Acsl4 or Acsbg1 or Acsl3 or Acsbg2 or Slc27a2 or Acsl1 or Acsl6 or Acsl5

1004. Long-Chain-Fatty-Acid Coenzyme A Ligase (HMR_2943)
   CoA + tridecanoic acid + atp c10h12n5o13p3 ⇌ amp c10h12n5o7p + tridecanoyl coenzyme a + diphosphate  (endoplasmic reticulum)
   Genes: Acsl4 or Acsbg1 or Acsl3 or Acsbg2 or Slc27a2 or Acsl1 or Acsl6 or Acsl5

1005. Long-Chain-Fatty-Acid Coenzyme A Ligase (HMR_2944)
   CoA + tetradecanoic acid + atp c10h12n5o13p3 ⇌ amp c10h12n5o7p + myristoyl coenzyme a + diphosphate  (endoplasmic reticulum)
   Genes: Acsl4 or Acsbg1 or Acsl3 or Acsbg2 or Slc27a2 or Acsl1 or Acsl6 or Acsl5

1006. Long-Chain-Fatty-Acid Coenzyme A Ligase (HMR_2945)
   CoA + 5z-tetradecenoic acid + atp c10h12n5o13p3 ⇌ amp c10h12n5o7p + (5Z)-tetradecenoyl-CoA(4-) + diphosphate  (endoplasmic reticulum)
   Genes: Acsl4 or Acsbg1 or Acsl3 or Acsbg2 or Slc27a2 or Acsl1 or Acsl6 or Acsl5

1007. Long-Chain-Fatty-Acid Coenzyme A Ligase (HMR_2946)
   CoA + 9e-tetradecenoic acid (n-c14:1) + atp c10h12n5o13p3 ⇌ amp c10h12n5o7p + 9e-tetradecenoyl coenzyme a + diphosphate  (endoplasmic reticulum)
   Genes: Acsl4 or Acsbg1 or Acsl3 or Acsbg2 or Slc27a2 or Acsl1 or Acsl6 or Acsl5

1008. Long-Chain-Fatty-Acid Coenzyme A Ligase (HMR_2947)
   CoA + 7z-tetradecenoic acid + atp c10h12n5o13p3 ⇌ amp c10h12n5o7p + cis-7-tetradecenoyl-CoA + diphosphate  (endoplasmic reticulum)
   Genes: Acsl4 or Acsbg1 or Acsl3 or Acsbg2 or Slc27a2 or Acsl1 or Acsl6 or Acsl5

1009. Long-Chain-Fatty-Acid Coenzyme A Ligase (HMR_2948)
   CoA + pentadecanoic acid + atp c10h12n5o13p3 ⇌ amp c10h12n5o7p + pentadecanoyl coenzyme a + diphosphate  (endoplasmic reticulum)
   Genes: Acsl4 or Acsbg1 or Acsl3 or Acsbg2 or Slc27a2 or Acsl1 or Acsl6 or Acsl5

1010. Long-Chain-Fatty-Acid Coenzyme A Ligase (HMR_2951)
   CoA + 7z-hexadecenoic acid + atp c10h12n5o13p3 ⇌ amp c10h12n5o7p + 7z-hexadecenoyl coenzyme a + diphosphate  (endoplasmic reticulum)
   Genes: Acsl4 or Acsbg1 or Acsl3 or Acsbg2 or Slc27a2 or Acsl1 or Acsl6 or Acsl5

1011. Long-Chain-Fatty-Acid Coenzyme A Ligase (HMR_2954)
   CoA + margaric acid + atp c10h12n5o13p3 ⇌ amp c10h12n5o7p + heptadecanoyl coenzyme a + diphosphate  (endoplasmic reticulum)
   Genes: Acsl4 or Acsbg1 or Acsl3 or Acsbg2 or Slc27a2 or Acsl1 or Acsl6 or Acsl5

1012. Long-Chain-Fatty-Acid Coenzyme A Ligase (HMR_2955)
   CoA + 10z-heptadecenoic acid + atp c10h12n5o13p3 ⇌ amp c10h12n5o7p + 10z-heptadecenoyl coenzyme a + diphosphate  (endoplasmic reticulum)
   Genes: Acsl4 or Acsbg1 or Acsl3 or Acsbg2 or Slc27a2 or Acsl1 or Acsl6 or Acsl5

1013. Long-Chain-Fatty-Acid Coenzyme A Ligase (HMR_2956)
   CoA + 9z-heptadecenoic acid + atp c10h12n5o13p3 ⇌ amp c10h12n5o7p + 9z-heptadecenoyl coenzyme a + diphosphate  (endoplasmic reticulum)
   Genes: Acsl4 or Acsbg1 or Acsl3 or Acsbg2 or Slc27a2 or Acsl1 or Acsl6 or Acsl5

1014. Long-Chain-Fatty-Acid Coenzyme A Ligase (HMR_2957)
   CoA + atp c10h12n5o13p3 + octadecanoate (n-c18:0) ⇌ amp c10h12n5o7p + diphosphate + stearoyl-coa (n-c18:0coa)  (endoplasmic reticulum)
   Genes: Acsl4 or Acsbg1 or Acsl3 or Acsbg2 or Slc27a2 or Acsl1 or Acsl6 or Acsl5

1015. fatty-acyl-CoA elongase (n-C20:0CoA) (FAE200)
   H+ + stearoyl-coa (n-c18:0coa) + malonyl-coa → co2 + CoA + 3-oxoicosanoyl-coa  (endoplasmic reticulum)
   Genes: Elovl7 or Elovl3

1016. Hydroxysteroid 17-Beta Dehydrogenase 2 (n-C20:0CoA) (HSD200)
   H+ + NADPH + 3-oxoicosanoyl-coa ⇌ NADP+ + 3-hydroxyeicosanoyl-coa (4-)  (endoplasmic reticulum)
   Genes: Hsd17b12

1017. Hydroxy-Acyl-CoA Dehydrogenase (n-C20:0CoA) (HACD200)
   3-hydroxyeicosanoyl-coa (4-) ⇌ h2o + trans-2-icosenoyl-CoA(4-)  (endoplasmic reticulum)
   Genes: Hacd3 or Hacd2 or Hacd1 or Hacd4

1018. Trans-2,3-Enoyl-CoA Reductase (n-C20:0CoA) (TECR200)
   H+ + NADPH + trans-2-icosenoyl-CoA(4-) ⇌ NADP+ + arachidyl coenzyme a  (endoplasmic reticulum)
   Genes: Tecr or Tecrl

1019. fatty-acyl-CoA elongase (n-C22:0CoA) (FAE220)
   H+ + arachidyl coenzyme a + malonyl-coa → co2 + CoA + 3-oxodocosanoyl-coa(4-)  (endoplasmic reticulum)
   Genes: Elovl1 or Elovl7 or Elovl3

1020. Hydroxysteroid 17-Beta Dehydrogenase 2 (n-C22:0CoA) (HSD220)
   H+ + NADPH + 3-oxodocosanoyl-coa(4-) ⇌ NADP+ + 3-hydroxydocosanoyl-coa (4-)  (endoplasmic reticulum)
   Genes: Hsd17b12

1021. Hydroxy-Acyl-CoA Dehydrogenase (n-C22:0CoA) (HACD220)
   3-hydroxydocosanoyl-coa (4-) ⇌ h2o + (2e)-docosenoyl coenzyme a  (endoplasmic reticulum)
   Genes: Hacd2 or Hacd1

1022. Trans-2,3-Enoyl-CoA Reductase (n-C22:0CoA) (TECR220)
   H+ + NADPH + (2e)-docosenoyl coenzyme a ⇌ NADP+ + docosanoyl coenzyme a  (endoplasmic reticulum)
   Genes: Tecr or Tecrl

1023. fatty-acyl-CoA elongase (n-C24:0CoA) (FAE240)
   H+ + docosanoyl coenzyme a + malonyl-coa → co2 + CoA + 3-oxotetracosanoyl-coa  (endoplasmic reticulum)
   Genes: Elovl1 or Elovl7 or Elovl3

1024. Hydroxysteroid 17-Beta Dehydrogenase 2 (n-C24:0CoA) (HSD240)
   H+ + NADPH + 3-oxotetracosanoyl-coa ⇌ NADP+ + 3-hydroxytetracosanoyl-coa  (endoplasmic reticulum)
   Genes: Hsd17b12

1025. Hydroxy-Acyl-CoA Dehydrogenase (n-C24:0CoA) (HACD240)
   3-hydroxytetracosanoyl-coa ⇌ h2o + (2e)-tetracosenoyl-coa  (endoplasmic reticulum)
   Genes: Hacd2 or Hacd1

1026. Trans-2,3-Enoyl-CoA Reductase (n-C24:0CoA) (TECR240)
   H+ + NADPH + (2e)-tetracosenoyl-coa ⇌ NADP+ + Lignoceroyl coenzyme A  (endoplasmic reticulum)
   Genes: Tecr or Tecrl

1027. fatty-acyl-CoA elongase (n-C26:0CoA) (FAE260)
   H+ + Lignoceroyl coenzyme A + malonyl-coa → co2 + CoA + 3 oxohexacosyl coa  (endoplasmic reticulum)
   Genes: Elovl1

1028. Hydroxysteroid 17-Beta Dehydrogenase 2 (n-C26:0CoA) (HSD260)
   H+ + NADPH + 3 oxohexacosyl coa ⇌ NADP+ + 3-hydroxyhexacosanoyl coa  (endoplasmic reticulum)
   Genes: Hsd17b12

1029. Hydroxy-Acyl-CoA Dehydrogenase (n-C26:0CoA) (HACD260)
   3-hydroxyhexacosanoyl coa ⇌ h2o + trans-2,3-dehydrohexacosanoyl-coa  (endoplasmic reticulum)
   Genes: Hacd2 or Hacd1

1030. Trans-2,3-Enoyl-CoA Reductase (n-C26:0CoA) (TECR260)
   5 H+ + NADPH + trans-2,3-dehydrohexacosanoyl-coa ⇌ NADP+ + hexacosanoyl coa n c260coa c47h82n7o17p3s  (endoplasmic reticulum)
   Genes: Tecr or Tecrl

1031. Long-Chain-Fatty-Acid Coenzyme A Ligase (HMR_2979)
   CoA + Hexacosanoic acid + atp c10h12n5o13p3 ⇌ amp c10h12n5o7p + hexacosanoyl coa n c260coa c47h82n7o17p3s + diphosphate  (endoplasmic reticulum)
   Genes: Acsl4 or Acsbg1 or Acsl3 or Acsbg2 or Slc27a2 or Acsl1 or Acsl6 or Acsl5

1032. Long-Chain-Fatty-Acid Coenzyme A Ligase (HMR_2977)
   CoA + lignocerate + atp c10h12n5o13p3 ⇌ amp c10h12n5o7p + Lignoceroyl coenzyme A + diphosphate  (endoplasmic reticulum)
   Genes: Acsl4 or Acsbg1 or Acsl3 or Acsbg2 or Slc27a2 or Acsl1 or Acsl6 or Acsl5

1033. Long-Chain-Fatty-Acid Coenzyme A Ligase (HMR_2973)
   CoA + docosanoic acid + atp c10h12n5o13p3 ⇌ amp c10h12n5o7p + docosanoyl coenzyme a + diphosphate  (endoplasmic reticulum)
   Genes: Acsl4 or Acsbg1 or Acsl3 or Acsbg2 or Slc27a2 or Acsl1 or Acsl6 or Acsl5

1034. Long-Chain-Fatty-Acid Coenzyme A Ligase (HMR_2966)
   CoA + arachidic acid + atp c10h12n5o13p3 ⇌ amp c10h12n5o7p + arachidyl coenzyme a + diphosphate  (endoplasmic reticulum)
   Genes: Acsl4 or Acsbg1 or Acsl3 or Acsbg2 or Slc27a2 or Acsl1 or Acsl6 or Acsl5

1035. Trans-2,3-Enoyl-CoA Reductase (n-C18:0CoA) (TECR180)
   H+ + NADPH + trans-octadec-2-enoyl-coa ⇌ NADP+ + stearoyl-coa (n-c18:0coa)  (endoplasmic reticulum)
   Genes: Tecr or Tecrl

1036. Long-Chain-Fatty-Acid Coenzyme A Ligase (HMR_2961)
   CoA + elaidic acid + atp c10h12n5o13p3 ⇌ amp c10h12n5o7p + 9e-octadecenoic acid + diphosphate  (endoplasmic reticulum)
   Genes: Acsl4 or Acsbg1 or Acsl3 or Acsbg2 or Slc27a2 or Acsl1 or Acsl6 or Acsl5

1037. Long-Chain-Fatty-Acid Coenzyme A Ligase (HMR_2962)
   CoA + 13z-octadecenoic acid + atp c10h12n5o13p3 ⇌ amp c10h12n5o7p + 13z-octadecenoyl coenzyme a + diphosphate  (endoplasmic reticulum)
   Genes: Acsl4 or Acsbg1 or Acsl3 or Acsbg2 or Slc27a2 or Acsl1 or Acsl6 or Acsl5

1038. Long-Chain-Fatty-Acid Coenzyme A Ligase (HMR_2963)
   CoA + vaccenic acid + atp c10h12n5o13p3 ⇌ amp c10h12n5o7p + cis-vaccenoyl CoA + diphosphate  (endoplasmic reticulum)
   Genes: Acsl4 or Acsbg1 or Acsl3 or Acsbg2 or Slc27a2 or Acsl1 or Acsl6 or Acsl5

1039. Trans-2,3-Enoyl-CoA Reductase (n-C18:1CoA) (TECR181)
   H+ + NADPH + (2E,9Z)-octadecadienoyl-CoA(4-) ⇌ NADP+ + cis-vaccenoyl CoA  (endoplasmic reticulum)
   Genes: Tecr or Tecrl

1040. Long-Chain-Fatty-Acid Coenzyme A Ligase (HMR_2964)
   CoA + linoelaidic acid (all trans c18:2) + atp c10h12n5o13p3 ⇌ amp c10h12n5o7p + 6Z,9Z-octadecadienoyl-CoA + diphosphate  (endoplasmic reticulum)
   Genes: Acsl4 or Acsbg1 or Acsl3 or Acsbg2 or Slc27a2 or Acsl1 or Acsl6 or Acsl5

1041. Long-Chain-Fatty-Acid Coenzyme A Ligase (HMR_2965)
   CoA + nonadecanoic acid + atp c10h12n5o13p3 ⇌ amp c10h12n5o7p + nonadecanoyl coenzyme a + diphosphate  (endoplasmic reticulum)
   Genes: Acsl4 or Acsbg1 or Acsl3 or Acsbg2 or Slc27a2 or Acsl1 or Acsl6 or Acsl5

1042. Long-Chain-Fatty-Acid Coenzyme A Ligase (HMR_2967)
   CoA + 11-cis-eicosenoate + atp c10h12n5o13p3 ⇌ amp c10h12n5o7p + 11-cis-eicosenoyl-coa + diphosphate  (endoplasmic reticulum)
   Genes: Acsl4 or Acsbg1 or Acsl3 or Acsbg2 or Slc27a2 or Acsl1 or Acsl6 or Acsl5

1043. RE3225 (RE3225R)
   H+ + 11-cis-eicosenoyl-coa + malonyl-coa → co2 + CoA + 3-oxo-13cis-docosenoyl-coa  (endoplasmic reticulum)
   Genes: Elovl1 or Elovl2 or Elovl3 or Elovl4 or Elovl5 or LOC100763438 or Elovl7

1044. RE3230 (RE3230R)
   H+ + NADPH + 3-oxo-13cis-docosenoyl-coa ⇌ NADP+ + 3(s)-hydroxy-13cis-docosenoyl-coa  (endoplasmic reticulum)

1045. Hydroxy-Acyl-CoA Dehydrogenase (n-C22:1CoA) (RE3231R)
   3(s)-hydroxy-13cis-docosenoyl-coa ⇌ h2o + trans,cis-2,13-docosadienoyl-coa  (endoplasmic reticulum)
   Genes: Ehhadh

1046. RE3232 (RE3232R)
   H+ + NADPH + trans,cis-2,13-docosadienoyl-coa ⇌ NADP+ + Docosenoyl-CoA  (endoplasmic reticulum)
   Genes: Tecr

1047. fatty-acyl-CoA elongase (n-C24:1CoA) (FAE241)
   H+ + Docosenoyl-CoA + malonyl-coa → co2 + CoA + 3-oxo-docosa-7,10,13,16-all-cis-tetraenoyl-coa  (endoplasmic reticulum)
   Genes: Elovl1

1048. Hydroxysteroid 17-Beta Dehydrogenase 2 (n-C24:1CoA) (HSD241)
   H+ + NADPH + 3-oxo-docosa-7,10,13,16-all-cis-tetraenoyl-coa ⇌ NADP+ + (3R,15Z)-3-hydroxytetracosenoyl-CoA(4-)  (endoplasmic reticulum)
   Genes: Hsd17b12

1049. Hydroxy-Acyl-CoA Dehydrogenase (n-C24:1CoA) (HACD241)
   (3R,15Z)-3-hydroxytetracosenoyl-CoA(4-) ⇌ h2o + trans,cis-2,15-tetracosadienoyl-coa  (endoplasmic reticulum)
   Genes: Hacd3 or Hacd2 or Hacd1 or Hacd4

1050. RE3236 (RE3236R)
   H+ + NADPH + trans,cis-2,15-tetracosadienoyl-coa ⇌ NADP+ + nervonyl coenzyme a  (endoplasmic reticulum)
   Genes: Tecr

1051. Long-Chain-Fatty-Acid Coenzyme A Ligase (HMR_2978)
   CoA + nervonic acid + atp c10h12n5o13p3 ⇌ amp c10h12n5o7p + nervonyl coenzyme a + diphosphate  (endoplasmic reticulum)
   Genes: Acsl4 or Acsbg1 or Acsl3 or Acsbg2 or Slc27a2 or Acsl1 or Acsl6 or Acsl5

1052. Long-Chain-Fatty-Acid Coenzyme A Ligase (HMR_2974)
   CoA + 13-docosenoate + atp c10h12n5o13p3 ⇌ amp c10h12n5o7p + Docosenoyl-CoA + diphosphate  (endoplasmic reticulum)
   Genes: Acsl4 or Acsbg1 or Acsl3 or Acsbg2 or Slc27a2 or Acsl1 or Acsl6 or Acsl5

1053. RE3226 (RE3226R)
   H+ + Docosenoyl-CoA + malonyl-coa → co2 + CoA + 3-oxo-cis-15-tetracosaenoyl-coa  (endoplasmic reticulum)
   Genes: Elovl1 or Elovl2 or Elovl3 or Elovl4 or Elovl5 or LOC100763438 or Elovl7

1054. RE3234 (RE3234R)
   H+ + NADPH + 3-oxo-cis-15-tetracosaenoyl-coa ⇌ NADP+ + 3(s)-hydroxy-cis-15-tetracosaenoyl-coa  (endoplasmic reticulum)

1055. Hydroxy-Acyl-CoA Dehydrogenase (n-C22:4CoA) (HACD224)
   3(s)-hydroxy-cis-15-tetracosaenoyl-coa ⇌ h2o + 2e,7z,10z,13z,16z-docosapentaenoyl-coa  (endoplasmic reticulum)
   Genes: Hacd3 or Hacd2 or Hacd1 or Hacd4

1056. RE3153R
   3(s)-hydroxy-docosa-7,10,13,16-all-cis-tetraenoyl-coa ⇌ h2o + 2e,7z,10z,13z,16z-docosapentaenoyl-coa  (endoplasmic reticulum)
   Genes: Ehhadh

1057. Trans-2,3-Enoyl-CoA Reductase (n-C22:4CoA) (TECR224)
   H+ + NADPH + 2e,7z,10z,13z,16z-docosapentaenoyl-coa ⇌ NADP+ + adrenyl coenzyme a  (endoplasmic reticulum)
   Genes: Tecr or Tecrl

1058. fatty-acyl-CoA elongase (n-C24:4CoA) (FAE244)
   H+ + adrenyl coenzyme a + malonyl-coa → co2 + CoA + 3-oxo-tetracosa-9,12,15,18-all-cis-tetraenoyl-coa  (endoplasmic reticulum)
   Genes: Elovl1 or Elovl7 or Elovl5 or Elovl4 or Elovl3 or Elovl2 or LOC100763438

1059. Hydroxysteroid 17-Beta Dehydrogenase 2 (n-C24:4CoA) (RE3154R)
   H+ + NADPH + 3-oxo-tetracosa-9,12,15,18-all-cis-tetraenoyl-coa ⇌ NADP+ + 3(s)-hydroxy-tetracosa-12,15,18,21-all-cis-tetraenoyl-coa  (endoplasmic reticulum)

1060. Hydroxy-Acyl-CoA Dehydrogenase (n-C24:4CoA) (RE3155R)
   3(s)-hydroxy-tetracosa-12,15,18,21-all-cis-tetraenoyl-coa ⇌ h2o + 2-trans-9,12,15,18-all-cis-tetracosapentaenoyl-coa  (endoplasmic reticulum)
   Genes: Ehhadh

1061. Trans-2,3-Enoyl-CoA Reductase (n-C24:4CoA) (TECR244)
   H+ + NADPH + 2-trans-9,12,15,18-all-cis-tetracosapentaenoyl-coa ⇌ NADP+ + tetracosatetraenoyl coenzyme a  (endoplasmic reticulum)
   Genes: Tecr or Tecrl

1062. fatty acyl-CoA desaturase (n-C24:4CoA -> n-C24:5CoA) (DESAT24_51)
   o2 + 2 H+ + tetracosatetraenoyl coenzyme a + 2 ferrocytochrome b5 → 2 h2o + tetracosapentaenoyl coenzyme a, n-6 + 2 ferricytochrome b5  (endoplasmic reticulum)
   Genes: Fads2 or Fads3

1063. Long-Chain-Fatty-Acid- Coenzyme A Ligase (RE3160R)
   CoA + 6z,9z,12z,15z,18z-tetracosapentaenoic acid + atp c10h12n5o13p3 ⇌ amp c10h12n5o7p + tetracosapentaenoyl coenzyme a, n-6 + diphosphate  (endoplasmic reticulum)
   Genes: Slc27a2 or Acsl4 or Acsl3 or Acsl1 or Acsl5 or Acsl6

1064. Long-Chain-Fatty-Acid Coenzyme A Ligase (HMR_2999)
   CoA + 9z,12z,15z,18z-tetracosatetraenoic acid + atp c10h12n5o13p3 ⇌ amp c10h12n5o7p + tetracosatetraenoyl coenzyme a + diphosphate  (endoplasmic reticulum)
   Genes: Acsl4 or Acsbg1 or Acsl3 or Acsbg2 or Slc27a2 or Acsl1 or Acsl6 or Acsl5

1065. RE3175R
   H+ + NADPH + 3-oxo-tetracosa-12,15,18,21-all-cis-tetraenoyl-coa ⇌ NADP+ + 3(s)-hydroxy-tetracosa-12,15,18,21-all-cis-tetraenoyl-coa  (endoplasmic reticulum)
   Genes: Tecr

1066. RE3176 (RE3176R)
   3(s)-hydroxy-tetracosa-12,15,18,21-all-cis-tetraenoyl-coa ⇌ h2o + trans,cis,cis,cis,cis-2,12,15,18,21-tetracosapentaenoyl-coa  (endoplasmic reticulum)
   Genes: Ehhadh

1067. RE3173 (RE3173R)
   H+ + NADPH + trans,cis,cis,cis,cis-2,12,15,18,21-tetracosapentaenoyl-coa ⇌ NADP+ + all-cis-12,15,18,21-tetracosatetraenoyl-coa  (endoplasmic reticulum)
   Genes: Tecr

1068. Long-Chain-Fatty-Acid Coenzyme A Ligase (HMR_2998)
   CoA + adrenic acid + atp c10h12n5o13p3 ⇌ amp c10h12n5o7p + adrenyl coenzyme a + diphosphate  (endoplasmic reticulum)
   Genes: Acsl4 or Acsbg1 or Acsl3 or Acsbg2 or Slc27a2 or Acsl1 or Acsl6 or Acsl5

1069. Long-Chain-Fatty-Acid Coenzyme A Ligase (HMR_2968)
   CoA + 13z-eicosenoic acid + atp c10h12n5o13p3 ⇌ amp c10h12n5o7p + 13z-eicosenoyl coenzyme a + diphosphate  (endoplasmic reticulum)
   Genes: Acsl4 or Acsbg1 or Acsl3 or Acsbg2 or Slc27a2 or Acsl1 or Acsl6 or Acsl5

1070. Long-Chain-Fatty-Acid Coenzyme A Ligase (HMR_2969)
   CoA + 9z-eicosenoic acid + atp c10h12n5o13p3 ⇌ amp c10h12n5o7p + 9z-eicosenoyl coenzyme a + diphosphate  (endoplasmic reticulum)
   Genes: Acsl4 or Acsbg1 or Acsl3 or Acsbg2 or Slc27a2 or Acsl1 or Acsl6 or Acsl5

1071. Long-Chain-Fatty-Acid Coenzyme A Ligase (HMR_2970)
   CoA + 8z,11z-eicosadienoic acid + atp c10h12n5o13p3 ⇌ amp c10h12n5o7p + 8z,11z-eicosadienoyl coenzyme a + diphosphate  (endoplasmic reticulum)
   Genes: Acsl4 or Acsbg1 or Acsl3 or Acsbg2 or Slc27a2 or Acsl1 or Acsl6 or Acsl5

1072. Long-Chain-Fatty-Acid Coenzyme A Ligase (HMR_2971)
   CoA + 5z,8z,11z-eicosatrienoic acid + atp c10h12n5o13p3 ⇌ H+ + amp c10h12n5o7p + 5z,8z,11z-eicosatrienoyl coenzyme a + diphosphate  (endoplasmic reticulum)
   Genes: Acsl4 or Acsbg1 or Acsl3 or Acsbg2 or Slc27a2 or Acsl1 or Acsl6 or Acsl5

1073. Long-Chain-Fatty-Acid Coenzyme A Ligase (HMR_2972)
   CoA + heneicosanoic acid + atp c10h12n5o13p3 ⇌ amp c10h12n5o7p + heneicosanoyl coenzyme a + diphosphate  (endoplasmic reticulum)
   Genes: Acsl4 or Acsbg1 or Acsl3 or Acsbg2 or Slc27a2 or Acsl1 or Acsl6 or Acsl5

1074. Long-Chain-Fatty-Acid Coenzyme A Ligase (HMR_2975)
   CoA + 11z-docosenoic acid + atp c10h12n5o13p3 ⇌ amp c10h12n5o7p + 11z-docosenoyl coenzyme a + diphosphate  (endoplasmic reticulum)
   Genes: Acsl4 or Acsbg1 or Acsl3 or Acsbg2 or Slc27a2 or Acsl1 or Acsl6 or Acsl5

1075. Long-Chain-Fatty-Acid Coenzyme A Ligase (HMR_2976)
   CoA + tricosanoic acid + atp c10h12n5o13p3 ⇌ amp c10h12n5o7p + tricosanoyl coenzyme a + diphosphate  (endoplasmic reticulum)
   Genes: Acsl4 or Acsbg1 or Acsl3 or Acsbg2 or Slc27a2 or Acsl1 or Acsl6 or Acsl5

1076. Long-Chain-Fatty-Acid Coenzyme A Ligase (HMR_2980)
   CoA + 17z-hexacosenoic acid + atp c10h12n5o13p3 ⇌ amp c10h12n5o7p + 17z-hexacosenoyl coenzyme a + diphosphate  (endoplasmic reticulum)
   Genes: Acsl4 or Acsbg1 or Acsl3 or Acsbg2 or Slc27a2 or Acsl1 or Acsl6 or Acsl5

1077. Long-Chain-Fatty-Acid Coenzyme A Ligase (HMR_2982)
   CoA + stearidonic acid c18:4, n-3 + atp c10h12n5o13p3 ⇌ amp c10h12n5o7p + stearidonyl coenzyme a + diphosphate  (endoplasmic reticulum)
   Genes: Acsl4 or Acsbg1 or Acsl3 or Acsbg2 or Slc27a2 or Acsl1 or Acsl6 or Acsl5

1078. fatty-acyl-CoA elongase (n-C20:4CoA) (FAE2042)
   H+ + stearidonyl coenzyme a + malonyl-coa → co2 + CoA + 3-oxo-eicosa-8,11,14,17-all-cis-tetraenoyl-coa  (endoplasmic reticulum)
   Genes: Elovl5

1079. Hydroxysteroid 17-Beta Dehydrogenase 2 (n-C20:4CoA) (HSD2042)
   H+ + NADPH + 3-oxo-eicosa-8,11,14,17-all-cis-tetraenoyl-coa ⇌ NADP+ + 3(s)-hydroxy-all-cis-8,11,14,17-eicosatetraenoyl-coa  (endoplasmic reticulum)
   Genes: Hsd17b12

1080. Hydroxy-Acyl-CoA Dehydrogenase (n-C20:4CoA) (HACD2042)
   3(s)-hydroxy-all-cis-8,11,14,17-eicosatetraenoyl-coa ⇌ h2o + eicosa-2e,8z,11z,14z,17z-pentaenoyl-coa  (endoplasmic reticulum)
   Genes: Hacd3 or Hacd2 or Hacd1 or Hacd4

1081. RE3106R
   H+ + NADPH + eicosa-2e,8z,11z,14z,17z-pentaenoyl-coa ⇌ NADP+ + eicosatetranoyl coenzyme a  (endoplasmic reticulum)
   Genes: Tecr

1082. fatty acyl-CoA desaturase (n-C20:4CoA -> n-C20:5CoA) (DESAT20_5)
   o2 + 2 H+ + eicosatetranoyl coenzyme a + 2 ferrocytochrome b5 → 2 h2o + timnodonyl coenzyme a + 2 ferricytochrome b5  (endoplasmic reticulum)
   Genes: LOC100773095

1083. fatty-acyl-CoA elongase (n-C22:5CoA) (FAE225)
   H+ + timnodonyl coenzyme a + malonyl-coa → co2 + CoA + 3-oxo-docosa-7,10,13,16,19-all-cis-pentaenoyl-coa  (endoplasmic reticulum)
   Genes: Elovl5 or Elovl2

1084. Hydroxysteroid 17-Beta Dehydrogenase 2 (n-C22:5CoA) (HSD225)
   H+ + NADPH + 3-oxo-docosa-7,10,13,16,19-all-cis-pentaenoyl-coa ⇌ NADP+ + 3(s)-hydroxy-docosa-7,10,13,16,19-all-cis-pentaenoyl-coa  (endoplasmic reticulum)
   Genes: Hsd17b12

1085. Hydroxy-Acyl-CoA Dehydrogenase (n-C22:5CoA) (HACD205)
   3(s)-hydroxy-docosa-7,10,13,16,19-all-cis-pentaenoyl-coa ⇌ h2o + 2-trans-7,10,13,16,19-all-cis-docosahexaenoyl-coa  (endoplasmic reticulum)
   Genes: Hacd3 or Hacd2 or Hacd1 or Hacd4

1086. RE3119R
   H+ + NADPH + 2-trans-7,10,13,16,19-all-cis-docosahexaenoyl-coa ⇌ NADP+ + clupanodonyl coa  (endoplasmic reticulum)
   Genes: Tecr

1087. fatty-acyl-CoA elongase (n-C24:5CoA) (FAE245)
   H+ + clupanodonyl coa + malonyl-coa → co2 + CoA + 3-oxo-(9z,12z,15z,18z,21z)-tetracosapentaenoyl-coa  (endoplasmic reticulum)
   Genes: Elovl2

1088. Hydroxysteroid 17-Beta Dehydrogenase 2 (n-C24:5CoA) (HSD245)
   H+ + NADPH + 3-oxo-(9z,12z,15z,18z,21z)-tetracosapentaenoyl-coa ⇌ NADP+ + 3r-hydroxy-(9z,12z,15z,18z,21z)-tetracosapentaenoyl-coa  (endoplasmic reticulum)
   Genes: Hsd17b12

1089. Hydroxy-Acyl-CoA Dehydrogenase (n-C24:5CoA) (HACD245)
   3r-hydroxy-(9z,12z,15z,18z,21z)-tetracosapentaenoyl-coa ⇌ h2o + (2e,9z,12z,15z,18z,21z)-tetracosahexaenoyl-coa  (endoplasmic reticulum)
   Genes: Hacd3 or Hacd2 or Hacd1 or Hacd4

1090. Trans-2,3-Enoyl-CoA Reductase (n-C24:5CoA) (TECR245)
   H+ + NADPH + (2e,9z,12z,15z,18z,21z)-tetracosahexaenoyl-coa ⇌ NADP+ + tetracosapentaenoyl coenzyme a, n-3  (endoplasmic reticulum)
   Genes: Tecr or Tecrl

1091. fatty acyl-CoA desaturase (n-C24:5CoA -> n-C24:6CoA) (DESAT24_6)
   o2 + 2 H+ + tetracosapentaenoyl coenzyme a, n-3 + 2 ferrocytochrome b5 → 2 h2o + tetracosahexaenoyl coenzyme a + 2 ferricytochrome b5  (endoplasmic reticulum)
   Genes: Fads2 or Fads3

1092. Long-Chain-Fatty-Acid- Coenzyme A Ligase (RE3146R)
   CoA + 6z,9z,12z,15z,18z,21z-tetracosahexaenoic acid + atp c10h12n5o13p3 ⇌ amp c10h12n5o7p + tetracosahexaenoyl coenzyme a + diphosphate  (endoplasmic reticulum)
   Genes: Slc27a2 or Acsl4 or Acsl3 or Acsl1 or Acsl5 or Acsl6

1093. Long-Chain-Fatty-Acid Coenzyme A Ligase (HMR_2986)
   CoA + 9z,12z,15z,18z,21z-tetracosapentaenoic acid + atp c10h12n5o13p3 ⇌ amp c10h12n5o7p + tetracosapentaenoyl coenzyme a, n-3 + diphosphate  (endoplasmic reticulum)
   Genes: Acsl4 or Acsbg1 or Acsl3 or Acsbg2 or Slc27a2 or Acsl1 or Acsl6 or Acsl5

1094. Long-Chain-Fatty-Acid Coenzyme A Ligase (HMR_2985)
   CoA + docosapentaenoic acid + atp c10h12n5o13p3 ⇌ amp c10h12n5o7p + clupanodonyl coa + diphosphate  (endoplasmic reticulum)
   Genes: Acsl4 or Acsbg1 or Acsl3 or Acsbg2 or Slc27a2 or Acsl1 or Acsl6 or Acsl5

1095. Long-Chain-Fatty-Acid- Coenzyme A Ligase (RE3132R)
   CoA + 5,8,11,14,17-eicosapentenoic acid + atp c10h12n5o13p3 ⇌ amp c10h12n5o7p + timnodonyl coenzyme a + diphosphate  (endoplasmic reticulum)
   Genes: Acsl3

1096. Long-Chain-Fatty-Acid Coenzyme A Ligase (HMR_2983)
   CoA + omega-3-arachidonic acid + atp c10h12n5o13p3 ⇌ amp c10h12n5o7p + eicosatetranoyl coenzyme a + diphosphate  (endoplasmic reticulum)
   Genes: Acsl4 or Acsbg1 or Acsl3 or Acsbg2 or Slc27a2 or Acsl1 or Acsl6 or Acsl5

1097. Long-Chain-Fatty-Acid Coenzyme A Ligase (HMR_2988)
   CoA + cervonic acid, c22:6 n-3 + atp c10h12n5o13p3 ⇌ amp c10h12n5o7p + cervonyl coenzyme a + diphosphate  (endoplasmic reticulum)
   Genes: Acsl4 or Acsbg1 or Acsl3 or Acsbg2 or Slc27a2 or Acsl1 or Acsl6 or Acsl5

1098. Long-Chain-Fatty-Acid Coenzyme A Ligase (HMR_2989)
   CoA + 11z,14z,17z-eicosatrienoic acid + atp c10h12n5o13p3 ⇌ amp c10h12n5o7p + 11z,14z,17z-eicosatrienoyl coenzyme a + diphosphate  (endoplasmic reticulum)
   Genes: Acsl4 or Acsbg1 or Acsl3 or Acsbg2 or Slc27a2 or Acsl1 or Acsl6 or Acsl5

1099. Long-Chain-Fatty-Acid Coenzyme A Ligase (HMR_2990)
   CoA + 13z,16z,19z-docosatrienoic acid + atp c10h12n5o13p3 ⇌ amp c10h12n5o7p + 13z,16z,19z-docosatrienoyl coenzyme a + diphosphate  (endoplasmic reticulum)
   Genes: Acsl4 or Acsbg1 or Acsl3 or Acsbg2 or Slc27a2 or Acsl1 or Acsl6 or Acsl5

1100. Long-Chain-Fatty-Acid Coenzyme A Ligase (HMR_2994)
   CoA + dihomo-gamma-linolenic acid (n-6) + atp c10h12n5o13p3 ⇌ amp c10h12n5o7p + dihomo-gamma-linolenyl coenzyme a + diphosphate  (endoplasmic reticulum)
   Genes: Acsl4 or Acsbg1 or Acsl3 or Acsbg2 or Slc27a2 or Acsl1 or Acsl6 or Acsl5

1101. fatty acyl-CoA desaturase (n-C20:3CoA -> n-C20:4CoA) (DESAT20_4)
   o2 + 2 H+ + dihomo-gamma-linolenyl coenzyme a + 2 ferrocytochrome b5 → 2 h2o + c20:4-coa + 2 ferricytochrome b5  (endoplasmic reticulum)
   Genes: LOC100773095

1102. fatty-acyl-CoA elongase (n-C22:4CoA) (FAE224)
   H+ + c20:4-coa + malonyl-coa → co2 + CoA + 3-oxo-cis-15-tetracosaenoyl-coa  (endoplasmic reticulum)
   Genes: Elovl5 or Elovl2

1103. RE3151R
   H+ + c20:4-coa + malonyl-coa → co2 + CoA + (7Z,10Z,13Z,16Z)-3-oxodocosatetraenoyl-CoA(4-)  (endoplasmic reticulum)
   Genes: Elovl1 or Elovl2 or Elovl3 or Elovl4 or Elovl5 or LOC100763438 or Elovl7

1104. RE3152R
   H+ + NADPH + (7Z,10Z,13Z,16Z)-3-oxodocosatetraenoyl-CoA(4-) ⇌ NADP+ + 3(s)-hydroxy-docosa-7,10,13,16-all-cis-tetraenoyl-coa  (endoplasmic reticulum)
   Genes: Tecr

1105. arachidonoyl-CoA:L-carnitine O-arachidonoyltransferase (r0441)
   c20:4-coa + l-carnitine ⇌ CoA + c20:4 carnitine  (endoplasmic reticulum)
   Genes: Cpt1a and Cpt2

1106. RE3104 (RE3104R)
   H+ + NADPH + (2E,8Z,11Z,14Z)-icosatetraenoyl-CoA(4-) ⇌ NADP+ + dihomo-gamma-linolenyl coenzyme a  (endoplasmic reticulum)
   Genes: Tecr

1107. RE3165R
   H+ + dihomo-gamma-linolenyl coenzyme a + malonyl-coa → co2 + CoA + 3-oxo-docosa-cis,cis,cis-10,13,16-trienoyl coenzyme a  (endoplasmic reticulum)
   Genes: Elovl1 or Elovl2 or Elovl3 or Elovl4 or Elovl5 or LOC100763438 or Elovl7

1108. RE3166R
   H+ + NADPH + 3-oxo-docosa-cis,cis,cis-10,13,16-trienoyl coenzyme a ⇌ NADP+ + 3(s)-hydroxy-10,13,16-all-cis-docosatrienoyl coenzyme a  (endoplasmic reticulum)
   Genes: Tecr

1109. RE3167R
   3(s)-hydroxy-10,13,16-all-cis-docosatrienoyl coenzyme a ⇌ h2o + trans,cis,cis,cis-2,10,13,16-docosatetraenoyl coenzyme a  (endoplasmic reticulum)
   Genes: Ehhadh

1110. RE3168R
   H+ + NADPH + trans,cis,cis,cis-2,10,13,16-docosatetraenoyl coenzyme a ⇌ NADP+ + 10z,13z,16z-docosatrienoyl coenzyme a  (endoplasmic reticulum)
   Genes: Tecr

1111. Long-Chain-Fatty-Acid Coenzyme A Ligase (HMR_3001)
   CoA + (4z,7z,10z,13z,16z)-docosa-4,7,10,13,16-pentaenoic acid + atp c10h12n5o13p3 ⇌ amp c10h12n5o7p + docosa-4,7,10,13,16-pentaenoyl coenzyme a + diphosphate  (endoplasmic reticulum)
   Genes: Acsl4 or Acsbg1 or Acsl3 or Acsbg2 or Slc27a2 or Acsl1 or Acsl6 or Acsl5

1112. Long-Chain-Fatty-Acid Coenzyme A Ligase (HMR_3002)
   CoA + 11z,14z-eicosadienoic acid + atp c10h12n5o13p3 ⇌ amp c10h12n5o7p + (11z,14z)-icosadienoyl coenzyme a + diphosphate  (endoplasmic reticulum)
   Genes: Acsl4 or Acsbg1 or Acsl3 or Acsbg2 or Slc27a2 or Acsl1 or Acsl6 or Acsl5

1113. Long-Chain-Fatty-Acid Coenzyme A Ligase (HMR_3003)
   CoA + 13z,16z-docosadienoic acid + atp c10h12n5o13p3 ⇌ amp c10h12n5o7p + 13z,16z-docosadienoyl coenzyme a + diphosphate  (endoplasmic reticulum)
   Genes: Acsl4 or Acsbg1 or Acsl3 or Acsbg2 or Slc27a2 or Acsl1 or Acsl6 or Acsl5

1114. Acyl Coenzyme A Oxidase (HMR_3057)
   o2 + hexacosanoyl coa n c260coa c47h82n7o17p3s → hydrogen peroxide + (2e)-hexacosenoyl coenzyme a  (peroxisome)
   Genes: Acox3 or Acox1

1115. Enoyl Coenzyme A Hydratase (HMR_3058)
   h2o + (2e)-hexacosenoyl coenzyme a → 3-hydroxyhexacosanoyl coenzyme a  (peroxisome)
   Genes: Ehhadh

1116. 3-Hydroxyacyl Coenzyme A Dehydrogenase (HMR_3059)
   NAD+ + 3-hydroxyhexacosanoyl coenzyme a → H+ + NADH + 3 oxohexacosyl coa c47h80n7o18p3s  (peroxisome)
   Genes: Ehhadh or Hsd17b4

1117. acetyl-CoA acyltransferase (tetracosanoyl-CoA), peroxisomal (ACACT9p)
   CoA + 3 oxohexacosyl coa c47h80n7o18p3s → acetyl-coa + Lignoceroyl coenzyme A  (peroxisome)
   Genes: LOC100754813 or LOC100753943